Ubiquinone and other terpenoid-quinone biosynthesis in Helicobacter pylori Hp P 15b
Subsystem of AGORA2 Helicobacter pylori Hp P 15b, a genome-scale metabolic model of Helicobacter pylori Hp P 15b, version 2.01. It holds 19 reactions and 8 genes.
Reactions are grouped by the subsystem they have in other AGORA2 strains.

1. S-adenosylmethione:2-demthylmenaquinone methyltransferase (menaquinone 8) (AMMQT8r)
   2-Demethylmenaquinone 8 + S-Adenosyl-L-methionine ⇌ S-Adenosyl-L-homocysteine + H+ + Menaquinone 8  (cytoplasm)
   Genes: 992108.3.87.peg
   MetaNetX MNXR68360

2. Chorismate dehydratase (CHDHR)
   chorismate → 3-[(1-Carboxyvinyl)oxy]benzoate + H2O  (cytoplasm)
   Genes: 992108.3.1344.peg

3. Aminodeoxyfutalosine synthase (ADXFTSNT)
   3-[(1-Carboxyvinyl)oxy]benzoate + S-Adenosyl-L-methionine + H2O → 6-Amino-6-deoxyfutalosine + Bicarbonate + L-methionine  (cytoplasm)
   Genes: 992108.3.1222.peg

4. Aminodeoxyfutalosine deaminase (ADXFTDA)
   6-Amino-6-deoxyfutalosine + H2O → Futalosinate + Ammonium  (cytoplasm)
   Genes: 992108.3.306.peg

5. Futalosine hydrolase (FTHD)
   Futalosinate + H2O → Dehypoxanthine futalosinate + Hypoxanthine  (cytoplasm)
   Genes: 992108.3.306.peg

6. Dehypoxanthine futalosine:S-adenosyl-L-methionine oxidoreductase (cyclizing) (DXFTOR)
   S-Adenosyl-L-methionine + Dehypoxanthine futalosinate → Cyclic dehypoxanthine futalosine + 5-Deoxyadenosine + H+ + L-methionine  (cytoplasm)
   Genes: 992108.3.1224.peg

7. 1,4-dihydroxy-6-naphthoate synthase (predicted reaction) (DH6NPHS)
   Cyclic dehypoxanthine futalosine → 1,4-dihydroxy-6-naphthoate + D-Glyceraldehyde  (cytoplasm)
   Genes: 992108.3.378.peg

8. 1,4-dihydroxy-6-naphthoate octaprenyltransferase (predicted reaction) (DH6NAOT4)
   1,4-dihydroxy-6-naphthoate + H+ + all-trans-Octaprenyl diphosphate → 2-Demethylmenaquinol 8 + CO2 + Diphosphate  (cytoplasm)
   Genes: 992108.3.496.peg or 992108.3.556.peg

9. S-adenosylmethione:2-demthylmenaquinole methyltransferase (menaquinone 8) (AMMQLT8), EC 2.1.1.163
   2-Demethylmenaquinol 8 + S-Adenosyl-L-methionine → S-Adenosyl-L-homocysteine + H+ + Menaquinol 8  (cytoplasm)
   MetaNetX MNXR710

10. Aminodeoxyfutalosine nucleosidase (ADXFTNS)
   6-Amino-6-deoxyfutalosine + H2O → Adenine + Dehypoxanthine futalosinate + H+  (cytoplasm)
   Genes: 992108.3.306.peg

11. Chorismate pyruvate lyase (CHRPL), EC 4.1.3.40
   chorismate → 4-hydroxybenzoate + Pyruvate  (cytoplasm)
   MetaNetX MNXR1161

12. Hydroxybenzoate octaprenyltransferase (HBZOPT), EC 2.5.1.39
   4-hydroxybenzoate + all-trans-Octaprenyl diphosphate → 3-Octaprenyl-4-hydroxybenzoate + Diphosphate  (cytoplasm)
   MetaNetX MNXR55621

13. Octaprenyl-hydroxybenzoate decarboxylase (OPHBDC), EC 4.1.1.-
   3-Octaprenyl-4-hydroxybenzoate + H+ → 2-Octaprenylphenol + CO2  (cytoplasm)
   MetaNetX MNXR3978

14. 2-Octaprenylphenol hydroxylase (anaerobic) (OPHHX3)
   2-Octaprenylphenol + 2 ATP + 3 H2O + NAD+ → 2-Octaprenyl-6-hydroxyphenol + 2 ADP + 3 H+ + NADH + 2 phosphate  (cytoplasm)
   MetaNetX MNXR3981

15. 2-octaprenyl-6-hydroxyphenol methylase (OHPHM), EC 2.1.1.222, 2.1.1.64
   2-Octaprenyl-6-hydroxyphenol + S-Adenosyl-L-methionine → 2-Octaprenyl-6-methoxyphenol + S-Adenosyl-L-homocysteine + H+  (cytoplasm)
   MetaNetX MNXR3953

16. 2-octaprenyl-6-methoxyphenol hydroxylase (anaerobic) (OMPHHX3), EC 1.14.13.-
   2-Octaprenyl-6-methoxyphenol + 2 ATP + 3 H2O + NAD+ → 2-Octaprenyl-6-methoxy-1,4-benzoquinol + 2 ADP + 3 H+ + NADH + 2 phosphate  (cytoplasm)

17. 2-Octaprenyl-6-methoxy-benzoquinol methylase (OMBZLM), EC 2.1.1.201
   2-Octaprenyl-6-methoxy-1,4-benzoquinol + S-Adenosyl-L-methionine → 2-Octaprenyl-3-methyl-6-methoxy- 1,4-benzoquinol + S-Adenosyl-L-homocysteine + H+  (cytoplasm)
   MetaNetX MNXR69584

18. 2-Octaprenyl-3-methyl-6-methoxy-1,4-benzoquinol hydroxylase (anaerobic) (OMMBLHX3), EC 1.14.13.-
   2-Octaprenyl-3-methyl-6-methoxy- 1,4-benzoquinol + 2 ATP + 3 H2O + NAD+ → 2-Octaprenyl-3-methyl-5-hydroxy-6-methoxy-1,4-benzoquinol + 2 ADP + 3 H+ + NADH + 2 phosphate  (cytoplasm)
   MetaNetX MNXR69587

19. 3-Dimethylubiquinonol 3-methyltransferase (DMQMT), EC 2.1.1.64
   2-Octaprenyl-3-methyl-5-hydroxy-6-methoxy-1,4-benzoquinol + S-Adenosyl-L-methionine → S-Adenosyl-L-homocysteine + H+ + Ubiquinol-8  (cytoplasm)
   MetaNetX MNXR1632

Genes: 992108.3.306.peg, 992108.3.1222.peg, 992108.3.87.peg, 992108.3.1344.peg, 992108.3.496.peg, 992108.3.556.peg, 992108.3.378.peg, 992108.3.1224.peg